Lactobacillus helveticus strain Lh 12 (Tjmoutinho/Lactobacillus): Amino sugar and nucleotide sugar metabolism
Organism: Lactobacillus helveticus
12 reactions and 11 genes.
The model file names no subsystems; reactions are grouped by the subsystem or pathway that their identifiers have in BiGG, VMH, KEGG or MetaCyc, so a group may be only a fragment of its pathway.

1. CDP-3,6-dideoxy-D-glucose 2-epimerase, EC 5.1.3.10
   CDPparatose <-> CDPtyvelose  (cytosol)
   Genes: 1587__SBML_DOT!SBML_DOT__peg_._204

2. N-Acetyl-D-glucosamine-6-phosphate amidohydrolase, EC 3.5.1.25
   H2O + N-Acetyl-D-glucosamine 6-phosphate <-> Acetate + D-Glucosamine phosphate  (cytosol)
   Genes: 1587__SBML_DOT!SBML_DOT__peg_._1777

3. D-glucosamine-6-phosphate aminohydrolase (ketol isomerizing), EC 3.5.99.6
   H2O + D-Glucosamine phosphate -> NH3 + D-fructose-6-phosphate  (cytosol)
   Genes: 1587__SBML_DOT!SBML_DOT__peg_._1201

4. D-Glucosamine 1-phosphate 1,6-phosphomutase, EC 5.4.2.10
   D-Glucosamine1-phosphate <-> D-Glucosamine phosphate  (cytosol)
   Genes: 1587__SBML_DOT!SBML_DOT__peg_._2402

5. UTP:alpha-D-xylose-1-phosphate uridylyltransferase, EC 2.7.7.11
   UTP + alpha-D-Xylose 1-phosphate <-> PPi + H+ + UDP-xylose  (cytosol)
   Genes: 1587__SBML_DOT!SBML_DOT__peg_._2515 or 1587__SBML_DOT!SBML_DOT__peg_._2516

6. UDP-N-acetylmuramate:NADP+ oxidoreductase, EC 1.1.1.158, 1.3.1.98
   NADP + UDP-MurNAc <-> NADPH + H+ + UDP-N-acetylglucosamine enolpyruvate  (cytosol)
   Genes: 1587__SBML_DOT!SBML_DOT__peg_._2395

7. Phosphoenolpyruvate:UDP-N-acetyl-D-glucosamine 1-carboxyvinyl-transferase, EC 2.5.1.7
   UDP-N-acetylglucosamine + Phosphoenolpyruvate <-> Phosphate + UDP-N-acetylglucosamine enolpyruvate  (cytosol)
   Genes: 1587__SBML_DOT!SBML_DOT__peg_._461

8. Acetyl-CoA:D-glucosamine-1-phosphate N-acetyltransferase, EC 2.3.1.157
   Acetyl-CoA + D-Glucosamine1-phosphate -> CoA + H+ + N-Acetyl-D-glucosamine1-phosphate  (cytosol)
   Genes: 1587__SBML_DOT!SBML_DOT__peg_._590 and 1587__SBML_DOT!SBML_DOT__peg_._590

9. UTP:N-acetyl-alpha-D-glucosamine-1-phosphate uridylyltransferase, EC 2.7.7.23
   UTP + N-Acetyl-D-glucosamine1-phosphate <-> PPi + UDP-N-acetylglucosamine  (cytosol)
   Genes: (1587__SBML_DOT!SBML_DOT__peg_._590 and 1587__SBML_DOT!SBML_DOT__peg_._590) or 1587__SBML_DOT!SBML_DOT__peg_._385

10. UDP-N-acetyl-D-glucosamine 2-epimerase, EC 3.2.1.183, 5.1.3.14
   H2O + UDP-N-acetylglucosamine -> UDP + N-Acetyl-D-mannosamine  (cytosol)
   Genes: 1587__SBML_DOT!SBML_DOT__peg_._204

11. UDP-N-acetyl-D-glucosamine 4-epimerase, EC 5.1.3.2, 5.1.3.7
   UDP-N-acetylglucosamine <-> UDP-N-acetyl-D-galactosamine  (cytosol)
   Genes: 1587__SBML_DOT!SBML_DOT__peg_._1963

12. UDP-N-acetyl-D-glucosamine 2-epimerase, EC 5.1.3.14
   UDP-N-acetylglucosamine <-> UDP-N-acetyl-D-mannosamine  (cytosol)
   Genes: 1587__SBML_DOT!SBML_DOT__peg_._204